MetaCyc:pyrimidine deoxyribonucleotides de novo biosynthesis I in Arabidopsis thaliana
Subsystem of Model Exported from COBRA Toolbox (emilpaulitz/PCM), a genome-scale metabolic model of Arabidopsis thaliana. It holds 5 reactions and 3 genes.

1. ATP:dCDP phosphotransferase (R02326), EC 2.7.4.6
   Adenosine 5-triphosphate + H+, proton + dCDP ⇌ Adenosine 5-diphosphate + dCTP  (chloroplast)
   Genes: NDPK3 [At4g11010] or NDPK2 [At5g63310] or AT4G23900 [At4g23900]
   Rhea 27678, 27679; KEGG R02326; MetaNetX MNXR101939

2. ATP:dTDP phosphotransferase (R02093), EC 2.7.4.6
   Adenosine 5-triphosphate + H+, proton + dTDP ⇌ Adenosine 5-diphosphate + dTTP  (chloroplast)
   Genes: NDPK3 [At4g11010] or NDPK2 [At5g63310] or AT4G23900 [At4g23900]
   Rhea 27682, 27683; KEGG R02093; MetaNetX MNXR101937

3. ATP:dUDP phosphotransferase (R02331), EC 2.7.4.6
   Adenosine 5-triphosphate + dUDP ⇌ Adenosine 5-diphosphate + dUTP  (chloroplast)
   Genes: NDPK3 [At4g11010] or NDPK2 [At5g63310] or AT4G23900 [At4g23900]
   Rhea 28582, 28583; KEGG R02331; MetaNetX MNXR101938

4. dUTP nucleotidohydrolase (R02100), EC 3.6.1.23
   H2O, water + H+, proton + dUTP → Diphosphate, Pyrophosphate + dUMP  (chloroplast)
   Genes: unknown gene
   Rhea 10248, 10249; KEGG R02100; MetaNetX MNXR97822
   Note: Evidence and GPR from Uniprot or BRENDA

5. ATP:dTMP phosphotransferase (R02094), EC 2.7.4.12, 2.7.4.9
   Adenosine 5-triphosphate + H+, proton + dTMP → Adenosine 5-diphosphate + dTDP  (chloroplast)
   Rhea 13517, 13518; KEGG R02094; MetaNetX MNXR97804
   Note: Imported from aragem model, gpr from Uniprot